One subsystem of GCF_001423465 (apachecolab/GEM-Generation-Pipeline), a genome-scale metabolic model of an organism or community that the file does not name: 15 reactions and 14 genes.
The model file names no subsystems; reactions are grouped by the subsystem or pathway that their identifiers have in BiGG, VMH, KEGG or MetaCyc, so a group may be only a fragment of its pathway.

1. D Amino acid dehydrogenase
   FAD + H2O + D-Lysine → 6-Amino-2-oxohexanoate + FADH2 + Ammonium  (cytosol)
   Genes: WP_056844784.1

2. PPD2CSPp spontaneous cyclization reaction
   6-Amino-2-oxohexanoate → Delta1-Piperideine-2-carboxylate + H2O  (cytosol)
   Genes: none (spontaneous)

3. L PipecolateNADP 2 oxidoreductase, EC 1.5.1.1, 1.5.1.21, 1.5.1.25
   Delta1-Piperideine-2-carboxylate + H+ + NADPH → L-pipecolic acid; piperidine-2-carboxylic acid + NADP+  (cytosol)
   Genes: WP_056842797.1

4. L Pipecolateoxygen 1 6 oxidoreductase, EC 1.5.3.7
   L-pipecolic acid; piperidine-2-carboxylic acid + O2 → Hydrogen peroxide + H+ + 2,3,4,5-Tetrahydropyridine-2-carboxylate  (cytosol)
   Genes: WP_056844775.1

5. AAPSAS, EC 1.2.1.31, 1.4.1.18
   H2O + H+ + 2,3,4,5-Tetrahydropyridine-2-carboxylate ⇌ L 2 Aminoadipate 6 semialdehyde  (cytosol)
   Genes: none (spontaneous)

6. L-aminoadipate-semialdehyde dehydrogenase (NADH), EC 1.2.1.31
   L 2 Aminoadipate 6 semialdehyde + H2O + NAD+ → L 2 Aminoadipate + 2 H+ + NADH  (cytosol)
   Genes: WP_049860339.1

7. 2 aminoadipate transaminase, EC 2.6.1.39
   2 Oxoadipate + L-Glutamate ⇌ L 2 Aminoadipate + 2-Oxoglutarate  (cytosol)
   Genes: WP_056843680.1

8. 5-aminopentanoate:2-oxoglutarate aminotransferase, EC 2.6.1.48
   5-Aminopentanoate + 2-Oxoglutarate ⇌ L-Glutamate + 5-Oxopentanoate  (cytosol)
   Genes: WP_043191825.1 or WP_056844545.1

9. Glutarate-semialdehyde:NAD+ oxidoreductase, EC 1.2.1.20
   H2O + NAD+ + 5-Oxopentanoate ⇌ Glutarate + 2 H+ + NADH  (cytosol)
   Genes: WP_056844575.1

10. Glutaryl-CoA synthetase, EC 6.2.1.6
   ATP + CoA + Glutarate → ADP + Glutaryl-CoA mitochondria + Phosphate  (cytosol)
   Genes: WP_049859859.1

11. Glutaryl CoAdihydrolipoamide S succinyltransferase, EC 2.3.1.61
   S-Glutaryldihydrolipoamide + CoA ⇌ Dihydrolipoamide + Glutaryl-CoA mitochondria  (cytosol)
   Genes: WP_049859855.1

12. Glutaryl-CoA dehydrogenase (citosol), EC 1.3.8.6, 1.3.99.7
   FAD + Glutaryl-CoA mitochondria + H+ → Crotonoyl-CoA + CO2 + FADH2  (cytosol)
   Genes: WP_056844907.1

13. Lysine oxygenase, EC 1.13.12.2
   L-Lysine + O2 → 5-Aminopentanamide + CO2 + H2O + H+  (cytosol)
   Genes: WP_056845300.1

14. 5 aminopentanamide amidohydrolase
   5-Aminopentanamide + H2O + H+ → 5-Aminopentanoate + Ammonium  (cytosol)
   Genes: WP_049862432.1

15. 2 Oxoadipatelipoamde 2 oxidoreductase decarboxylating and acceptor succinylating, EC 1.2.4.2
   2 Oxoadipate + H+ + Lipoamide → S-Glutaryldihydrolipoamide + CO2  (cytosol)
   Genes: WP_056842219.1

Subsystem: Lysine metabolism